Pathway: Selenocompound metabolism - Corynebacterium diphtheriae 241
KEGG pathway cdp00450
Organism: Corynebacterium diphtheriae 241 (Prokaryotes > Bacteria > Actinomycetota > Corynebacterium)
Projected from a reference pathway through KEGG orthologs, so not all of it need apply to this organism.
Class: Metabolism > Metabolism of other amino acids

## Reactions
* L-Selenocysteine => L-Alanine + Hydrogen selenide. L-Selenocysteine + Reduced acceptor <=> Hydrogen selenide + L-Alanine + Acceptor (R03599, EC 4.4.1.16). Catalysed by cysteine desulfurase / selenocysteine lyase: sufS (CD241_1222).
* L-Selenocystathionine => Selenohomocysteine. L-Selenocystathionine + H2O <=> Selenohomocysteine + Ammonia + Pyruvate (R04941, EC 4.4.1.13). Catalysed by cysteine-S-conjugate beta-lyase: aecD (CD241_1669).
* Selenohomocysteine => L-Selenomethionine. Selenohomocysteine + 5-Methyltetrahydropteroyltri-L-glutamate <=> L-Selenomethionine + Tetrahydropteroyltri-L-glutamate (R09365, EC 2.1.1.13). Catalysed by 5-methyltetrahydrofolate--homocysteine methyltransferase: metH (CD241_1189).
* L-Selenomethionine => Selenomethionyl-tRNA(Met). ATP + L-Selenomethionine + tRNA(Met) <=> AMP + Diphosphate + Selenomethionyl-tRNA(Met) (R04773, EC 6.1.1.10). Catalysed by methionyl-tRNA synthetase: metS (CD241_0784).
* Selenite => Hydrogen selenide. Hydrogen selenide + 3 NADP+ + 3 H2O <=> Selenite + 3 NADPH + 5 H+ (R03596, EC 1.8.1.9). Catalysed by thioredoxin reductase (NADPH): trxB (CD241_2252).
* Methylselenic acid => Methaneselenol. 2 NADPH + 2 H+ + Methylselenic acid <=> 2 NADP+ + 2 H2O + Methaneselenol (R09372, EC 1.8.1.9). Catalysed by thioredoxin reductase (NADPH): trxB.
